A KEGG organism pathway
Organism: Streptomyces sp. 769 (Prokaryotes > Bacteria > Actinomycetota > Streptomyces)
Genes are placed on KEGG's reference pathway by orthology. The organism may not use every step.

[Reactions]
  OPC8-CoA => trans-2-Enoyl-OPC8-CoA. OPC8-CoA + FAD <=> trans-2-Enoyl-OPC8-CoA + FADH2 (R07888, EC 1.3.3.6). Catalysed by acyl-CoA oxidase: GZL_08643.
  3-Oxo-OPC8-CoA => OPC6-CoA. OPC6-CoA + Acetyl-CoA <=> CoA + 3-Oxo-OPC8-CoA (R07891, EC 2.3.1.16). Catalysed by acetyl-CoA acyltransferase: GZL_02787, GZL_06201.
  OPC6-CoA => trans-2-Enoyl-OPC6-CoA. OPC6-CoA + FAD <=> trans-2-Enoyl-OPC6-CoA + FADH2 (R07892, EC 1.3.3.6). Catalysed by acyl-CoA oxidase: GZL_08643.
  3-Oxo-OPC6-CoA => OPC4-CoA. OPC4-CoA + Acetyl-CoA <=> CoA + 3-Oxo-OPC6-CoA (R07895, EC 2.3.1.16). Catalysed by acetyl-CoA acyltransferase: GZL_02787, GZL_06201.
  OPC4-CoA => trans-2-Enoyl-OPC4-CoA. OPC4-CoA + FAD <=> trans-2-Enoyl-OPC4-CoA + FADH2 (R07896, EC 1.3.3.6). Catalysed by acyl-CoA oxidase: GZL_08643.
  3-Oxo-OPC4-CoA => (+)-7-Isojasmonic acid CoA. (+)-7-Isojasmonic acid CoA + Acetyl-CoA <=> CoA + 3-Oxo-OPC4-CoA (R07899, EC 2.3.1.16). Catalysed by acetyl-CoA acyltransferase: GZL_02787, GZL_06201.

This pathway is alpha-Linolenic acid metabolism - Streptomyces sp. 769.
KEGG pathway stre00592
Class: Metabolism > Lipid metabolism
